unknown_taxon_SEED_model (freiburgermsu/CommScores): Inositol phosphate metabolism
Organism: an organism or community that the file does not name
5 reactions and 14 genes.
The model file names no subsystems; reactions are grouped by the subsystem or pathway that their identifiers have in BiGG, VMH, KEGG or MetaCyc, so a group may be only a fragment of its pathway.

reaction | equation | compartment | EC | gene rule | PMID
rxn00881_c0: 1D myo Inositol 1 phosphate phosphohydrolase | H2O + Inositol 1-phosphate => Phosphate + L-Inositol | cytosol | 3.1.3.25 | PAg1_S5_assembly.RAST.CDS.108 or PAg1_S5_assembly.RAST.CDS.108_mRNA or PAg1_S5_assembly.RAST.CDS.1205 or PAg1_S5_assembly.RAST.CDS.1205_mRNA or PAg1_S5_assembly.RAST.CDS.3579 or PAg1_S5_assembly.RAST.CDS.3579_mRNA | -
rxn03023_c0: ATP:5-dehydro-2-deoxy-D-gluconate 6-phosphotransferase | ATP + 5-Dehydro-2-deoxy-D-gluconate => ADP + H+ + DKHP | cytosol | 2.7.1.92 | PAg1_S5_assembly.RAST.CDS.3358 or PAg1_S5_assembly.RAST.CDS.3359 | -
rxn12146_c0: 5 Deoxy glucuranate isomerase | 5-Deoxy glucuronic acid <=> DKH | cytosol | 5.3.1.- | (PAg1_S5_assembly.RAST.CDS.3361 or PAg1_S5_assembly.RAST.CDS.3361_mRNA) or PAg1_S5_assembly.RAST.CDS.3361 | -
rxn00882_c0: 1D myo Inositol 4 phosphate phosphohydrolase | H2O + Inositol 4-phosphate => Phosphate + L-Inositol | cytosol | 3.1.3.25 | PAg1_S5_assembly.RAST.CDS.108 or PAg1_S5_assembly.RAST.CDS.108_mRNA or PAg1_S5_assembly.RAST.CDS.1205 or PAg1_S5_assembly.RAST.CDS.1205_mRNA or PAg1_S5_assembly.RAST.CDS.3579 or PAg1_S5_assembly.RAST.CDS.3579_mRNA | -
rxn02007_c0: 2,4,6/3,5-Pentahydroxycyclohexanone hydro-lyase | 2-Inosose => H2O + DKDI | cytosol | 4.2.1.44 | PAg1_S5_assembly.RAST.CDS.1913 or PAg1_S5_assembly.RAST.CDS.1913_mRNA or PAg1_S5_assembly.RAST.CDS.3355 or PAg1_S5_assembly.RAST.CDS.3355_mRNA | -

Genes: PAg1_S5_assembly.RAST.CDS.108, PAg1_S5_assembly.RAST.CDS.108_mRNA, PAg1_S5_assembly.RAST.CDS.1205, PAg1_S5_assembly.RAST.CDS.1205_mRNA, PAg1_S5_assembly.RAST.CDS.3579, PAg1_S5_assembly.RAST.CDS.3579_mRNA, PAg1_S5_assembly.RAST.CDS.3358, PAg1_S5_assembly.RAST.CDS.3359, PAg1_S5_assembly.RAST.CDS.3361, PAg1_S5_assembly.RAST.CDS.3361_mRNA, PAg1_S5_assembly.RAST.CDS.1913, PAg1_S5_assembly.RAST.CDS.1913_mRNA, PAg1_S5_assembly.RAST.CDS.3355, PAg1_S5_assembly.RAST.CDS.3355_mRNA